The Consensus Genome-Scale Metabolic Model of Yeast (hongzhonglu/digital_cell_course): Transport [c, m]
Organism: Saccharomyces cerevisiae S288C
113 reactions and 24 genes.

reaction | equation | compartment | EC | gene rule | PMID
3-hexaprenyl-4,5-dihydroxybenzoate transport | 3-hexaprenyl-4,5-dihydroxybenzoic acid [cytoplasm] <-> 3-hexaprenyl-4,5-dihydroxybenzoic acid [mitochondrion] | several | - | - | 11583838
ADP/ATP transporter | ADP [cytoplasm] + ATP [mitochondrion] <-> ADP [mitochondrion] + ATP [cytoplasm] | several | - | PET9 [YBL030C] or AAC3 [YBR085W] or AAC1 [YMR056C] | 22672422, 7003152, 14998997
aspartate-glutamate transporter | L-aspartate [mitochondrion] + L-glutamate [cytoplasm] -> L-aspartate [cytoplasm] + L-glutamate [mitochondrion] | several | - | AGC1 [YPR021C] | 14622413
citrate transport | citrate [cytoplasm] + phosphoenolpyruvate [mitochondrion] <-> citrate [mitochondrion] + phosphoenolpyruvate [cytoplasm] | several | - | CTP1 [YBR291C] | -
citrate transport | (S)-malate [mitochondrion] + citrate [cytoplasm] <-> (S)-malate [cytoplasm] + citrate [mitochondrion] | several | - | CTP1 [YBR291C] | -
oxoglutarate/malate exchange | (S)-malate [cytoplasm] + 2-oxoglutarate [mitochondrion] -> (S)-malate [mitochondrion] + 2-oxoglutarate [cytoplasm] | several | - | ODC2 [YOR222W] or ODC1 [YPL134C] | 16844075
2-oxoadipate and 2-oxoglutarate transport | 2-oxoadipic acid [mitochondrion] + 2-oxoglutarate [cytoplasm] <-> 2-oxoadipic acid [cytoplasm] + 2-oxoglutarate [mitochondrion] | several | - | ODC2 [YOR222W] or ODC1 [YPL134C] | 16844075, 11013234
citrate transport | citrate [cytoplasm] + isocitrate [mitochondrion] <-> citrate [mitochondrion] + isocitrate [cytoplasm] | several | - | CTP1 [YBR291C] | -
coenzyme A transport | coenzyme A [cytoplasm] -> coenzyme A [mitochondrion] | several | - | LEU5 [YHR002W] | 11158296
CTP transport | CMP [mitochondrion] + CTP [cytoplasm] + H+ [cytoplasm] -> CMP [cytoplasm] + CTP [mitochondrion] + H+ [mitochondrion] | several | - | RIM2 [YBR192W] | 16844075
CTP/CMP antiport | CMP [mitochondrion] + CTP [cytoplasm] + 2 H+ [cytoplasm] -> CMP [cytoplasm] + CTP [mitochondrion] + 2 H+ [mitochondrion] | several | - | RIM2 [YBR192W] | 16194150
D-lactate transport | (R)-lactate [cytoplasm] + H+ [cytoplasm] -> (R)-lactate [mitochondrion] + H+ [mitochondrion] | several | - | - | 14871487
D-lactate/pyruvate antiport | (R)-lactate [cytoplasm] + pyruvate [mitochondrion] <-> (R)-lactate [mitochondrion] + pyruvate [cytoplasm] | several | - | - | 14871487
iron (II) transport | iron(2+) [cytoplasm] -> iron(2+) [mitochondrion] | several | - | MRS3 [YJL133W] or MRS4 [YKR052C] | 9660806
isopentenyl diphosphate transport | isopentenyl diphosphate [cytoplasm] <-> isopentenyl diphosphate [mitochondrion] | several | - | - | 11583838
L-glutamate transport | L-glutamate [cytoplasm] -> L-glutamate [mitochondrion] | several | - | AGC1 [YPR021C] | 14622413
NAD transport | NAD [cytoplasm] -> NAD [mitochondrion] | several | - | YEA6 [YEL006W] or YIA6 [YIL006W] | 16291748, 9169870
NAD transport | dAMP [mitochondrion] + NAD [cytoplasm] -> dAMP [cytoplasm] + NAD [mitochondrion] | several | - | YIA6 [YIL006W] | 16291748
NAD transport | AMP [mitochondrion] + NAD [cytoplasm] -> AMP [cytoplasm] + NAD [mitochondrion] | several | - | YIA6 [YIL006W] | 16291748
NAD transport | dGMP [mitochondrion] + NAD [cytoplasm] -> dGMP [cytoplasm] + NAD [mitochondrion] | several | - | YIA6 [YIL006W] | 16291748
ornithine transport | H+ [cytoplasm] + ornithine [mitochondrion] -> H+ [mitochondrion] + ornithine [cytoplasm] | several | - | ORT1 [YOR130C] | 10428783
pentaprenyl diphosphate transport | pentaprenyl diphosphate [cytoplasm] <-> pentaprenyl diphosphate [mitochondrion] | several | - | - | 11583838
phosphate transport | H+ [cytoplasm] + phosphate [cytoplasm] -> H+ [mitochondrion] + phosphate [mitochondrion] | several | - | PIC2 [YER053C] or MIR1 [YJR077C] | -
succinate-fumarate transport | fumarate [mitochondrion] + succinate [cytoplasm] -> fumarate [cytoplasm] + succinate [mitochondrion] | several | - | SFC1 [YJR095W] | 9395087
UTP transport | FMN [mitochondrion] + H+ [cytoplasm] + UMP [mitochondrion] + UTP [cytoplasm] -> FMN [cytoplasm] + H+ [mitochondrion] + UMP [cytoplasm] + UTP [mitochondrion] | several | - | RIM2 [YBR192W] | 16844075
UTP/UMP antiport | 2 H+ [cytoplasm] + UMP [mitochondrion] + UTP [cytoplasm] -> 2 H+ [mitochondrion] + UMP [cytoplasm] + UTP [mitochondrion] | several | - | RIM2 [YBR192W] | 16194150
2-dehydro-3-deoxy-D-arabino-heptonate7-phohsphate transport | 7-phospho-2-dehydro-3-deoxy-D-arabino-heptonic acid [cytoplasm] <-> 7-phospho-2-dehydro-3-deoxy-D-arabino-heptonic acid [mitochondrion] | several | - | - | -
2-dehydropantoate transport | 2-dehydropantoate [cytoplasm] <-> 2-dehydropantoate [mitochondrion] | several | - | - | -
2-isopropylmalate transport | 2-isopropylmalate [cytoplasm] <-> 2-isopropylmalate [mitochondrion] | several | - | OAC1 [YKL120W] | -
2-methyl-1-butanol transport | 2-methylbutanol [cytoplasm] <-> 2-methylbutanol [mitochondrion] | several | - | - | -
2-methylbutanal transport | 2-methylbutanal [cytoplasm] <-> 2-methylbutanal [mitochondrion] | several | - | - | -
2-methylpropanal transport | isobutyraldehyde [cytoplasm] <-> isobutyraldehyde [mitochondrion] | several | - | - | -
2-oxobutanoate transporter | 2-oxobutanoate [cytoplasm] <-> 2-oxobutanoate [mitochondrion] | several | - | AQR1 [YNL065W] or JEN1 [YKL217W] | -
2-phenylethanol transport | 2-phenylethanol [mitochondrion] <-> 2-phenylethanol [cytoplasm] | several | - | - | -
3-carboxy-4-methyl-2-oxopentanoate transport | (2S)-2-isopropyl-3-oxosuccinate [cytoplasm] <-> (2S)-2-isopropyl-3-oxosuccinate [mitochondrion] | several | - | - | -
3-methyl-2-oxopentanoate transport | (S)-3-methyl-2-oxopentanoate [cytoplasm] <-> (S)-3-methyl-2-oxopentanoate [mitochondrion] | several | - | - | -
3-methylbutanal transport | 3-methylbutanal [cytoplasm] <-> 3-methylbutanal [mitochondrion] | several | - | - | -
3-octaprenyl-4-hydroxybenzoate transport | 3-hexaprenyl-4-hydroxybenzoic acid [cytoplasm] <-> 3-hexaprenyl-4-hydroxybenzoic acid [mitochondrion] | several | - | - | -
4-aminobenzoate transport | 4-aminobenzoate [cytoplasm] <-> 4-aminobenzoate [mitochondrion] | several | - | - | -
4-aminobutanal transport | 4-aminobutanal [cytoplasm] <-> 4-aminobutanal [mitochondrion] | several | - | - | -
4-aminobutyrate transport | gamma-aminobutyrate [cytoplasm] <-> gamma-aminobutyrate [mitochondrion] | several | - | - | -
4-hydroxy-2-oxoglutarate transport | 4-hydroxy-2-oxoglutarate [cytoplasm] <-> 4-hydroxy-2-oxoglutarate [mitochondrion] | several | - | - | -
4-hydroxybenzoate transport | 4-hydroxybenzoate [cytoplasm] <-> 4-hydroxybenzoate [mitochondrion] | several | - | - | -
5-aminolevulinate transport | 5-aminolevulinate [cytoplasm] <-> 5-aminolevulinate [mitochondrion] | several | - | - | -
acetaldehyde transport | acetaldehyde [mitochondrion] <-> acetaldehyde [cytoplasm] | several | - | - | -
adenine transport | adenine [cytoplasm] <-> adenine [mitochondrion] | several | - | - | -
asparagine transport | L-asparagine [cytoplasm] -> L-asparagine [mitochondrion] | several | - | GNP1 [YDR508C] | -
CO2 transport | carbon dioxide [cytoplasm] <-> carbon dioxide [mitochondrion] | several | - | - | -
D-erythrose 4-phosphate transport | D-erythrose 4-phosphate [cytoplasm] <-> D-erythrose 4-phosphate [mitochondrion] | several | - | - | -
dhnpt transport | 7,8-dihydroneopterin [cytoplasm] <-> 7,8-dihydroneopterin [mitochondrion] | several | - | - | -
dihydrofolate transport | dihydrofolic acid [cytoplasm] <-> dihydrofolic acid [mitochondrion] | several | - | - | -
dihydropteroate transport | 7,8-dihydropteroate [cytoplasm] <-> 7,8-dihydropteroate [mitochondrion] | several | - | - | -
dihydroxyacetone phosphate transport | dihydroxyacetone phosphate [mitochondrion] <-> dihydroxyacetone phosphate [cytoplasm] | several | - | - | 22672422
ethanol transport, mitochondrial | ethanol [cytoplasm] <-> ethanol [mitochondrion] | several | - | - | -
farnesyl diphosphate transport | farnesyl diphosphate [cytoplasm] <-> farnesyl diphosphate [mitochondrion] | several | - | - | -
formate transport | formate [mitochondrion] -> formate [cytoplasm] | several | - | - | -
glycerol-3-phosphate shuttle | glycerol 3-phosphate [cytoplasm] <-> glycerol 3-phosphate [mitochondrion] | several | - | - | 22672422
glycine transport | L-glycine [cytoplasm] <-> L-glycine [mitochondrion] | several | - | YMC1 [YPR058W] | -
glycoaldehyde transport | glycolaldehyde [cytoplasm] <-> glycolaldehyde [mitochondrion] | several | - | - | -
guanine transport | guanine [cytoplasm] <-> guanine [mitochondrion] | several | - | - | -
guanosine transport | guanosine [cytoplasm] -> guanosine [mitochondrion] | several | - | - | -
hydroxymethylglutaryl-CoA transport | 3-hydroxy-3-methylglutaryl-CoA [cytoplasm] <-> 3-hydroxy-3-methylglutaryl-CoA [mitochondrion] | several | - | - | -
indole-3-acetaldehyde transport | indol-3-ylacetaldehyde [cytoplasm] <-> indol-3-ylacetaldehyde [mitochondrion] | several | - | - | -
indole-3-acetate transport | indole-3-acetate [cytoplasm] <-> indole-3-acetate [mitochondrion] | several | - | - | -
isoamyl alcohol transport | isoamylol [cytoplasm] <-> isoamylol [mitochondrion] | several | - | - | -
isobutyl alcohol transport | isobutanol [cytoplasm] <-> isobutanol [mitochondrion] | several | - | - | -
L-alanine transport | L-alanine [mitochondrion] -> L-alanine [cytoplasm] | several | - | - | -
L-erythro-4-hydroxyglutamate transport | erythro-4-hydroxy-L-glutamic acid [cytoplasm] <-> erythro-4-hydroxy-L-glutamic acid [mitochondrion] | several | - | - | -
L-isoleucine transport | L-isoleucine [mitochondrion] -> L-isoleucine [cytoplasm] | several | - | - | -
L-proline transport | L-proline [cytoplasm] <-> L-proline [mitochondrion] | several | - | - | -
methionine transport | L-methionine [mitochondrion] -> L-methionine [cytoplasm] | several | - | GNP1 [YDR508C] | -
NH3 transport | ammonium [cytoplasm] <-> ammonium [mitochondrion] | several | - | - | -
O2 transport | oxygen [cytoplasm] <-> oxygen [mitochondrion] | several | - | - | -
panthetheine 4'-phosphate transport | pantetheine 4'-phosphate [cytoplasm] <-> pantetheine 4'-phosphate [mitochondrion] | several | - | - | -
phenylacetaldehyde transport | phenylacetaldehyde [cytoplasm] <-> phenylacetaldehyde [mitochondrion] | several | - | - | -
phenylalanine transport | L-phenylalanine [cytoplasm] -> L-phenylalanine [mitochondrion] | several | - | - | -
protoporphyrinogen IX transport | protoporphyrinogen [cytoplasm] <-> protoporphyrinogen [mitochondrion] | several | - | - | -
PRPP transport | PRPP [cytoplasm] <-> PRPP [mitochondrion] | several | - | - | -
pyrophosphate transport | diphosphate [cytoplasm] <-> diphosphate [mitochondrion] | several | - | - | -
quinolinate transport | quinolinate [cytoplasm] <-> quinolinate [mitochondrion] | several | - | - | -
riboflavin transport | riboflavin [cytoplasm] -> riboflavin [mitochondrion] | several | - | - | -
S-adenosyl-L-homocysteine transport | S-adenosyl-L-homocysteine [cytoplasm] <-> S-adenosyl-L-homocysteine [mitochondrion] | several | - | - | -
serine transport | L-serine [cytoplasm] <-> L-serine [mitochondrion] | several | - | GNP1 [YDR508C] | -
threonine transport | L-threonine [cytoplasm] -> L-threonine [mitochondrion] | several | - | GNP1 [YDR508C] | -
tryptophan transport | L-tryptophan [cytoplasm] -> L-tryptophan [mitochondrion] | several | - | - | -
tryptophol transport | tryptophol [cytoplasm] <-> tryptophol [mitochondrion] | several | - | - | -
tyrosine transport | L-tyrosine [cytoplasm] -> L-tyrosine [mitochondrion] | several | - | - | -
valine transport | L-valine [cytoplasm] <-> L-valine [mitochondrion] | several | - | - | -
water diffusion | H2O [cytoplasm] <-> H2O [mitochondrion] | several | - | - | -
proton leak | H+ [cytoplasm] -> H+ [mitochondrion] | several | - | - | 22672422
heme a transport | heme a [mitochondrion] <-> heme a [cytoplasm] | several | - | - | -
Magnesium transporter MRS2, mitochondrial (RNA-splicing protein MRS2) | Mg(2+) [cytoplasm] <-> Mg(2+) [mitochondrion] | several | - | MRS2 [YOR334W] or MFM1 [YPL060W] | -
N-acetyl-L-glutamate transport | N-acetyl-L-glutamate [cytoplasm] <-> N-acetyl-L-glutamate [mitochondrion] | several | - | - | -
nicotinate transport | H+ [cytoplasm] + nicotinate [cytoplasm] <-> H+ [mitochondrion] + nicotinate [mitochondrion] | several | - | - | -
propionyl-CoA transport | ATP [cytoplasm] + H2O [cytoplasm] + propionyl-CoA [cytoplasm] -> ADP [mitochondrion] + H+ [mitochondrion] + phosphate [mitochondrion] + propionyl-CoA [mitochondrion] | several | - | - | -
oleate transport | oleate [cytoplasm] <-> oleate [mitochondrion] | several | - | - | -
L-glutamine transport | L-glutamine [cytoplasm] <-> L-glutamine [mitochondrion] | several | - | - | -
O-acetyl-L-serine transport | O-acetyl-L-serine [cytoplasm] <-> O-acetyl-L-serine [mitochondrion] | several | - | - | -
hydrogen sulfide transport | hydrogen sulfide [cytoplasm] <-> hydrogen sulfide [mitochondrion] | several | - | - | -
L-cysteinylglycine transport | H+ [cytoplasm] + L-cysteinylglycine [cytoplasm] <-> H+ [mitochondrion] + L-cysteinylglycine [mitochondrion] | several | - | - | -
thiosulfate transport | thiosulfate [cytoplasm] <-> thiosulfate [mitochondrion] | several | - | - | -
sulphite transport | sulphite [cytoplasm] <-> sulphite [mitochondrion] | several | - | - | -
ethyl hexanoate transport, mitochondrial | ethyl hexanoate [mitochondrion] <-> ethyl hexanoate [cytoplasm] | several | - | - | -
ethyl octanoate transport, mitochondrial | ethyl octanoate [mitochondrion] <-> ethyl octanoate [cytoplasm] | several | - | - | -
ethyl butanoate transport, mitochondrial | ethyl butanoate [mitochondrion] <-> ethyl butanoate [cytoplasm] | several | - | - | -
hexyl acetate transport, mitochondrial | hexyl acetate [mitochondrion] -> hexyl acetate [cytoplasm] | several | - | - | -
ethyl decanoate transport, mitochondrial | ethyl decanoate [mitochondrion] -> ethyl decanoate [cytoplasm] | several | - | - | -
ethyl acetate transport, mitochondrial | ethyl acetate [mitochondrion] -> ethyl acetate [cytoplasm] | several | - | - | -
1-propyl alcohol transport, mitochondrial | propanol [mitochondrion] <-> propanol [cytoplasm] | several | - | - | -
methionol transport, mitochondrial | methionol [mitochondrion] <-> methionol [cytoplasm] | several | - | - | -
tyrosol transport, mitochondrial | tyrosol [mitochondrion] <-> tyrosol [cytoplasm] | several | - | - | -
ethyl propionate transport, mitochondrial | ethyl propionate [mitochondrion] <-> ethyl propionate [cytoplasm] | several | - | - | -
polyphosphate transport, c-m | H+ [cytoplasm] + polyphosphate [cytoplasm] <-> H+ [mitochondrion] + polyphosphate [mitochondrion] | several | - | - | -

Genes: ODC2, ODC1, PET9, AAC3, AAC1, AGC1, CTP1, LEU5, RIM2, MRS3, MRS4, YEA6, YIA6, ORT1, PIC2, MIR1, SFC1, OAC1, AQR1, JEN1, GNP1, YMC1, MRS2, MFM1